One subsystem of output_orthofinder_from_sf301 (PaulineGHG/aucomana), a genome-scale metabolic model of an organism or community that the file does not name: 10 reactions and 7 genes.

- 1-(5-phospho-β-D-ribosyl)-ATP + diphosphate ⇌ ATP + 5-phospho-α-D-ribose 1-diphosphate in the cytosol. ATP phosphoribosyltransferase, encoded by ECIAI1_2089.
- L-histidinol phosphate + 2-oxoglutarate ⇌ 3-(imidazol-4-yl)-2-oxopropyl phosphate + L-glutamate in the cytosol. histidinol-phosphate aminotransferase, encoded by ECIAI1_2091.
- L-histidinol phosphate + H2O → histidinol + phosphate in the cytosol. imidazole glycerol phosphate dehydratase and histidinol-phosphate phosphatase, encoded by ECIAI1_2092.
- histidinol + NAD+ ⇌ H+ + histidinal + NADH in the cytosol. oxidoreductase for L-histidinal:NAD+ and L-histidinol:NAD+, encoded by ECIAI1_2090.
- histidinal + H2O + NAD+ → 2 H+ + L-histidine + NADH in the cytosol. oxidoreductase for L-histidinal:NAD+ and L-histidinol:NAD+, encoded by ECIAI1_2090.
- 1-(5-phospho-β-D-ribosyl)-ATP + H2O → 1-(5-phospho-β-D-ribosyl)-AMP + diphosphate + H+ in the cytosol. phosphoribosyl-amp cyclohydrolase; phosphoribosyl-ATP pyrophosphatase, encoded by ECIAI1_2096.
- 1-(5-phospho-β-D-ribosyl)-AMP + H2O → 1-(5-phospho-β-D-ribosyl)-5-[(5-phosphoribosylamino)methylideneamino]imidazole-4-carboxamide in the cytosol. phosphoribosyl-amp cyclohydrolase; phosphoribosyl-ATP pyrophosphatase, encoded by ECIAI1_2096.
- 1-(5-phospho-β-D-ribosyl)-5-[(5-phosphoribosylamino)methylideneamino]imidazole-4-carboxamide → phosphoribulosylformimino-AICAR-phosphate in the cytosol. N-(5-phospho-L-ribosyl-formimino)-5-amino-1-(5- phosphoribosyl)-4-imidazolecarboxamide isomerase, encoded by ECIAI1_2094.
- phosphoribulosylformimino-AICAR-phosphate + L-glutamine → H+ + L-glutamate + D-erythro-1-(imidazol-4-yl)-glycerol 3-phosphate + 5-amino-1-(5-phospho-D-ribosyl)imidazole-4-carboxamide in the cytosol. imidazole glycerol phosphate synthase subunit in heterodimer with HisH, imidazole glycerol phsphate synthase holoenzyme, encoded by ECIAI1_2095.
- D-erythro-1-(imidazol-4-yl)-glycerol 3-phosphate → H2O + 3-(imidazol-4-yl)-2-oxopropyl phosphate in the cytosol. imidazole glycerol phosphate dehydratase and histidinol-phosphate phosphatase, encoded by ECIAI1_2092.

Genes: ECIAI1_2089, ECIAI1_2095, ECIAI1_2090, ECIAI1_2091, ECIAI1_2096, ECIAI1_2092, ECIAI1_2094

Subsystem: L-histidine biosynthesis